NAD salvage pathway II (PNC IV cycle) in an organism or community that the file does not name
Subsystem of SRR22360830_bin.16 (ParkinsonLab/Chicken_microbiome), a genome-scale metabolic model of an organism or community that the file does not name. It holds 4 reactions and 2 genes.

reaction | equation | compartment | EC | gene rule | PMID
rxn00076_c0: NAD+ phosphohydrolase | H2O + NAD → 2 H+ + AMP + Nicotinamide ribonucleotide | cytosol | 3.6.1.23, 3.6.1.9, 3.6.1.19 | k141_55764_3429_4166 | -
rxn00138_c0: deamido-NAD+:ammonia ligase (AMP-forming) | NH3 + ATP + Deamido-NAD → PPi + 2 H+ + NAD + AMP | cytosol | 6.3.5.1 | k141_27546_3157_4980 | -
rxn00190_c0: Deamido-NAD+:L-glutamine amido-ligase (AMP-forming) | H2O + ATP + Deamido-NAD + L-Glutamine → PPi + 2 H+ + NAD + AMP + L-Glutamate | cytosol | 6.3.5.1 | k141_27546_3157_4980 | -
rxn02154_c0: Deamino-NAD+ nucleotidohydrolase | H2O + Deamido-NAD → 2 H+ + AMP + Nicotinate ribonucleotide | cytosol | 3.6.1.23, 3.6.1.9, 3.6.1.19 | k141_55764_3429_4166 | -

Genes: k141_55764_3429_4166, k141_27546_3157_4980